Cholesterol metabolism in Escherichia coli P0299483 3
Subsystem of AGORA2 Escherichia coli P0299483 3, a genome-scale metabolic model of Escherichia coli P0299483 3, version 2.01. It holds 4 reactions and 3 genes.

1. Dimethylallyltranstransferase (DMATT), EC 2.5.1.1
   Dimethylallyl diphosphate + Isopentenyl diphosphate => Geranyl diphosphate + Diphosphate  (cytosol)
   Genes: unknown gene and ECP02994833_RS06060 and ECP02994833_RS19990 and unknown gene

2. Geranyltranstransferase (GRTT), EC 2.5.1.10
   Geranyl diphosphate + Isopentenyl diphosphate => Farnesyl diphosphate + Diphosphate  (cytosol)
   Genes: ECP02994833_RS06060 and unknown gene and ECP02994833_RS19990 and unknown gene

3. Farnesyltranstransferase (FRTT), EC 2.5.1.29
   Farnesyl diphosphate + Isopentenyl diphosphate => 2-trans,6-trans,10-trans-geranylgeranyl diphosphate(3-) + Diphosphate  (cytosol)
   Genes: ECP02994833_RS06060

4. Farnesyltranstransferase (Trans, Trans, Cis-Geranylgeranyl Diphosphate-Generating) (FT), EC 2.5.1.-
   Farnesyl diphosphate + Isopentenyl diphosphate => Diphosphate + trans,trans,cis-Geranylgeranyl diphosphate  (cytosol)
   Genes: ECP02994833_RS21185

Genes: ECP02994833_RS06060, ECP02994833_RS19990, ECP02994833_RS21185